Microbial metabolism in diverse environments - Aristaeella lactis
KEGG pathway alac01120
Organism: Aristaeella lactis (Prokaryotes > Bacteria > Clostridia > Aristaeella)
Projected from a reference pathway through KEGG orthologs, so not all of it need apply to this organism.
Only part of this genome's gene assignments is listed here.
Class: Pathway map

Reductive pentose phosphate cycle (Calvin cycle) (module M00165, partly present):
1. CO2 + D-Ribulose 1,5-bisphosphate <=> 3-Phospho-D-glycerate. Reaction R00024.
2. 3-Phospho-D-glycerate <=> 3-Phospho-D-glyceroyl phosphate. ATP + 3-Phospho-D-glycerate <=> ADP + 3-Phospho-D-glyceroyl phosphate (R01512, EC 2.7.2.3). Catalysed by phosphoglycerate kinase: JYE50_05145.
3. 3-Phospho-D-glyceroyl phosphate <=> D-Glyceraldehyde 3-phosphate. D-Glyceraldehyde 3-phosphate + Orthophosphate + NAD+ <=> 3-Phospho-D-glyceroyl phosphate + NADH + H+ (R01061, EC 1.2.1.12). Catalysed by glyceraldehyde 3-phosphate dehydrogenase (phosphorylating): gap (JYE50_12125).
4. D-Glyceraldehyde 3-phosphate <=> Glycerone phosphate (R01015, EC 5.3.1.1). Catalysed by triosephosphate isomerase (TIM): JYE50_05140.
5. D-Glyceraldehyde 3-phosphate + Glycerone phosphate <=> D-Fructose 1,6-bisphosphate. D-Fructose 1,6-bisphosphate <=> Glycerone phosphate + D-Glyceraldehyde 3-phosphate (R01068, EC 4.1.2.13). Catalysed by fructose-bisphosphate aldolase, class II: JYE50_00145, fba (JYE50_04890).
6. D-Fructose 1,6-bisphosphate <=> D-Fructose 6-phosphate. Reaction R00762.
7. D-Fructose 6-phosphate + D-Glyceraldehyde 3-phosphate <=> D-Erythrose 4-phosphate + D-Xylulose 5-phosphate (R01067, EC 2.2.1.1). Catalysed by transketolase: JYE50_03525, JYE50_03530, JYE50_08620, JYE50_08625.
8. D-Erythrose 4-phosphate + Glycerone phosphate <=> Sedoheptulose 1,7-bisphosphate. Sedoheptulose 1,7-bisphosphate <=> Glycerone phosphate + D-Erythrose 4-phosphate (R01829, EC 4.1.2.13). Catalysed by fructose-bisphosphate aldolase, class II: JYE50_00145, fba.
9. From the product of step 7: D-Erythrose 4-phosphate + D-Fructose 6-phosphate <=> Sedoheptulose 7-phosphate + D-Glyceraldehyde 3-phosphate. Reaction R08575.
10. From the product of step 8: Sedoheptulose 1,7-bisphosphate <=> Sedoheptulose 7-phosphate. Reaction R01845.
11. Sedoheptulose 7-phosphate + D-Glyceraldehyde 3-phosphate <=> D-Ribose 5-phosphate + D-Xylulose 5-phosphate (R01641, EC 2.2.1.1). Catalysed by transketolase: JYE50_03525, JYE50_03530, JYE50_08620, JYE50_08625.
12. D-Ribose 5-phosphate <=> D-Ribulose 5-phosphate (R01056, EC 5.3.1.6). Catalysed by ribose 5-phosphate isomerase B: rpiB (JYE50_08645), rpiB (JYE50_08685).
13. From the product of step 11: D-Xylulose 5-phosphate <=> D-Ribulose 5-phosphate. D-Ribulose 5-phosphate <=> D-Xylulose 5-phosphate (R01529, EC 5.1.3.1). Catalysed by ribulose-phosphate 3-epimerase: rpe (JYE50_03380).
14. D-Ribulose 5-phosphate <=> D-Ribulose 1,5-bisphosphate. Reaction R01523.

Pentose phosphate pathway (Pentose phosphate cycle) (module M00004, partly present):
1. beta-D-Glucose 6-phosphate <=> D-Glucono-1,5-lactone 6-phosphate. Reaction R02736 or R10907.
2. D-Glucono-1,5-lactone 6-phosphate <=> 6-Phospho-D-gluconate. Reaction R02035.
3. 6-Phospho-D-gluconate <=> D-Ribulose 5-phosphate. Reaction R01528 or R10221.
4. D-Ribulose 5-phosphate <=> D-Xylulose 5-phosphate. Reaction R01529 (rpe), as in step 13 of module M00165.
5. From the product of step 3: D-Ribulose 5-phosphate <=> D-Ribose 5-phosphate. Reaction R01056 (rpiB), as in step 12 of module M00165.
6. D-Ribose 5-phosphate + D-Xylulose 5-phosphate <=> Sedoheptulose 7-phosphate + D-Glyceraldehyde 3-phosphate. Reaction R01641 (JYE50_03525, JYE50_03530, JYE50_08620, JYE50_08625), as in step 11 of module M00165.
7. Sedoheptulose 7-phosphate + D-Glyceraldehyde 3-phosphate <=> D-Erythrose 4-phosphate + D-Fructose 6-phosphate. Reaction R08575.
8. D-Erythrose 4-phosphate + D-Xylulose 5-phosphate <=> D-Fructose 6-phosphate + D-Glyceraldehyde 3-phosphate. Reaction R01067 (JYE50_03525, JYE50_03530, JYE50_08620, JYE50_08625), as in step 7 of module M00165.
9. D-Fructose 6-phosphate <=> alpha-D-Glucose 6-phosphate. alpha-D-Glucose 6-phosphate <=> D-Fructose 6-phosphate (R13199, EC 5.3.1.9). Catalysed by glucose-6-phosphate isomerase: JYE50_04725.
10. alpha-D-Glucose 6-phosphate <=> beta-D-Glucose 6-phosphate (R02739, EC 5.3.1.9). Catalysed by glucose-6-phosphate isomerase: JYE50_04725.

Semi-phosphorylative Entner-Doudoroff pathway, gluconate => glycerate-3P (module M00308, partly present):
1. D-Gluconic acid <=> 2-Dehydro-3-deoxy-D-gluconate. Reaction R01538.
2. 2-Dehydro-3-deoxy-D-gluconate <=> 2-Dehydro-3-deoxy-6-phospho-D-gluconate. ATP + 2-Dehydro-3-deoxy-D-gluconate <=> ADP + 2-Dehydro-3-deoxy-6-phospho-D-gluconate (R01541, EC 2.7.1.45). Catalysed by 2-dehydro-3-deoxygluconokinase: JYE50_14150.
3. 2-Dehydro-3-deoxy-6-phospho-D-gluconate <=> D-Glyceraldehyde 3-phosphate + Pyruvate (R05605, EC 4.1.2.14). Catalysed by 2-dehydro-3-deoxyphosphogluconate aldolase / (4S)-4-hydroxy-2-oxoglutarate aldolase: JYE50_14145.
4. D-Glyceraldehyde 3-phosphate <=> 3-Phospho-D-glyceroyl phosphate. Reaction R01061 (gap), as in step 3 of module M00165.
5. 3-Phospho-D-glyceroyl phosphate <=> 3-Phospho-D-glycerate. Reaction R01512 (JYE50_05145), as in step 2 of module M00165.

Further reactions:
- Acetyl-CoA <=> Malonyl-CoA. ATP + Acetyl-CoA + HCO3- <=> ADP + Orthophosphate + Malonyl-CoA (R00742, EC 6.4.1.2). Catalysed by acetyl-CoA carboxylase, biotin carboxylase subunit: JYE50_05765; acetyl-CoA carboxylase carboxyl transferase subunit beta: accD (JYE50_05760); acetyl-CoA carboxylase biotin carboxyl carrier protein: accB (JYE50_05775).
- Fumarate <=> (S)-Malate. (S)-Malate <=> Fumarate + H2O (R01082, EC 4.2.1.2). Catalysed by fumarate hydratase, class II: fumC (JYE50_01620).
- 4-Hydroxy-2-oxopentanoate <=> Pyruvate + Acetaldehyde. Acetaldehyde + Pyruvate <=> 4-Hydroxy-2-oxopentanoate (R00750, EC 4.1.3.39). Catalysed by 4-hydroxy 2-oxovalerate aldolase: JYE50_05345.
- Acetaldehyde <=> Acetyl-CoA. Acetaldehyde + CoA + NAD+ <=> Acetyl-CoA + NADH + H+ (R00228, EC 1.2.1.10). Catalysed by acetaldehyde dehydrogenase / alcohol dehydrogenase: adhE (JYE50_08245).
- Acetyl-CoA <=> Pyruvate. 2 Reduced ferredoxin + Acetyl-CoA + CO2 + 2 H+ <=> 2 Oxidized ferredoxin + Pyruvate + CoA (R01196, EC 1.2.7.1, 1.2.7.11). Catalysed by 2-oxoglutarate/2-oxoacid ferredoxin oxidoreductase subunit alpha: JYE50_00430; 2-oxoglutarate/2-oxoacid ferredoxin oxidoreductase subunit beta: JYE50_00435; pyruvate-ferredoxin/flavodoxin oxidoreductase: nifJ (JYE50_10300).
- Acetyl-CoA <=> Pyruvate. Pyruvate + CoA + Oxidized flavodoxin <=> Acetyl-CoA + CO2 + Reduced flavodoxin (R10866, EC 1.2.8.1). Catalysed by pyruvate-ferredoxin/flavodoxin oxidoreductase: nifJ.
- Pyruvate <=> Phosphoenolpyruvate. ATP + Pyruvate + Orthophosphate <=> AMP + Phosphoenolpyruvate + Diphosphate (R00206, EC 2.7.9.1). Catalysed by pyruvate, orthophosphate dikinase: JYE50_03635.
- Succinyl-CoA <=> 2-Oxoglutarate. 2 Reduced ferredoxin + Succinyl-CoA + CO2 + 2 H+ <=> 2 Oxidized ferredoxin + 2-Oxoglutarate + CoA (R01197, EC 1.2.7.11, 1.2.7.3). Catalysed by 2-oxoglutarate/2-oxoacid ferredoxin oxidoreductase subunit alpha: JYE50_00430; 2-oxoglutarate/2-oxoacid ferredoxin oxidoreductase subunit beta: JYE50_00435.
- 2-Oxoglutarate <=> L-Glutamate. L-Glutamate + NADP+ + H2O <=> 2-Oxoglutarate + Ammonia + NADPH + H+ (R00248, EC 1.4.1.4). Catalysed by glutamate dehydrogenase (NADP+): gdhA (JYE50_07920).
- L-Lysine <=> D-Lysine (R00460, EC 5.1.1.10). Catalysed by amino-acid racemase: JYE50_15085.
- D-Glycerate <=> 2-Phospho-D-glycerate. D-Glycerate + ATP <=> 2-Phospho-D-glycerate + ADP (R08572, EC 2.7.1.165). Catalysed by glycerate 2-kinase: JYE50_08725.
- 2-Phospho-D-glycerate <=> Phosphoenolpyruvate. 2-Phospho-D-glycerate <=> Phosphoenolpyruvate + H2O (R00658, EC 4.2.1.11). Catalysed by enolase 1/2/3: eno (JYE50_09380).
- Phenylacetic acid <=> Phenylacetyl-CoA. ATP + Phenylacetic acid + CoA <=> AMP + Diphosphate + Phenylacetyl-CoA (R02539, EC 6.2.1.30). Catalysed by phenylacetate-CoA ligase: JYE50_07905.
- Acetate <=> Acetyl-CoA. ATP + Acetate + CoA <=> AMP + Diphosphate + Acetyl-CoA (R00235, EC 6.2.1.1). Catalysed by acetyl-CoA synthetase: JYE50_05750, JYE50_11260.
- Formate + Tetrahydrofolate <=> 10-Formyltetrahydrofolate. Tetrahydrofolate + Formate + ATP <=> ADP + Orthophosphate + 10-Formyltetrahydrofolate (R00943, EC 6.3.4.3). Catalysed by formate--tetrahydrofolate ligase: JYE50_11845.
- 10-Formyltetrahydrofolate <=> 5,10-Methenyltetrahydrofolate. 5,10-Methenyltetrahydrofolate + H2O <=> 10-Formyltetrahydrofolate + H+ (R01655, EC 3.5.4.9). Catalysed by methylenetetrahydrofolate dehydrogenase (NADP+) / methenyltetrahydrofolate cyclohydrolase: folD (JYE50_05510).
- 5,10-Methenyltetrahydrofolate <=> 5,10-Methylenetetrahydrofolate. 5,10-Methylenetetrahydrofolate + NADP+ <=> 5,10-Methenyltetrahydrofolate + NADPH (R01220, EC 1.5.1.5). Catalysed by methylenetetrahydrofolate dehydrogenase (NADP+) / methenyltetrahydrofolate cyclohydrolase: folD.
- 5,10-Methylenetetrahydrofolate <=> 5-Methyltetrahydrofolate. 5-Methyltetrahydrofolate + NAD+ <=> 5,10-Methylenetetrahydrofolate + NADH + H+ (R07168, EC 1.5.1.54). Catalysed by methylenetetrahydrofolate reductase (NADH): metF (JYE50_13795).
- 4-Phospho-L-aspartate <=> L-Aspartate 4-semialdehyde. L-Aspartate 4-semialdehyde + Orthophosphate + NADP+ <=> 4-Phospho-L-aspartate + NADPH + H+ (R02291, EC 1.2.1.11). Catalysed by aspartate-semialdehyde dehydrogenase: asd (JYE50_02560).
- L-Ribulose 5-phosphate <=> D-Xylulose 5-phosphate (R05850, EC 5.1.3.4). Catalysed by L-ribulose-5-phosphate 4-epimerase: JYE50_12970.
- D-Galacturonate <=> D-Tagaturonate (R01983, EC 5.3.1.12). Catalysed by glucuronate isomerase: uxaC (JYE50_14155).
- D-Fructose 6-phosphate <=> D-Fructose 1,6-bisphosphate. ATP + D-Fructose 6-phosphate <=> ADP + D-Fructose 1,6-bisphosphate (R00756, EC 2.7.1.11). Catalysed by 6-phosphofructokinase 1: JYE50_03160.
- Oxaloacetate <=> Phosphoenolpyruvate. ATP + Oxaloacetate <=> ADP + Phosphoenolpyruvate + CO2 (R00341, EC 4.1.1.49). Catalysed by phosphoenolpyruvate carboxykinase (ATP): pckA (JYE50_05110).
- Pyruvate <=> Phosphoenolpyruvate. ATP + Pyruvate <=> ADP + Phosphoenolpyruvate (R00200, EC 2.7.1.40). Catalysed by pyruvate kinase: pyk (JYE50_01285).
- 3-Phosphonopyruvate <=> Phosphonoacetaldehyde. 3-Phosphonopyruvate <=> Phosphonoacetaldehyde + CO2 (R04053, EC 4.1.1.82). Catalysed by phosphonopyruvate decarboxylase: aepY (JYE50_04505), aepY (JYE50_12335).
- L-Glutamate <=> L-Glutamine. 2 L-Glutamate + 2 Oxidized ferredoxin <=> L-Glutamine + 2-Oxoglutarate + 2 Reduced ferredoxin + 2 H+ (R00021, EC 1.4.7.1). Catalysed by glutamate synthase (ferredoxin): gltB (JYE50_14545).
- D-Fructose 6-phosphate <=> D-Fructose 1,6-bisphosphate. Diphosphate + D-Fructose 6-phosphate <=> Orthophosphate + D-Fructose 1,6-bisphosphate (R00764, EC 2.7.1.90). Catalysed by diphosphate-dependent phosphofructokinase: JYE50_11655.
- D-Ribose 5-phosphate <=> 5-Phospho-alpha-D-ribose 1-diphosphate. ATP + D-Ribose 5-phosphate <=> AMP + 5-Phospho-alpha-D-ribose 1-diphosphate (R01049, EC 2.7.6.1). Catalysed by ribose-phosphate pyrophosphokinase: JYE50_00340.
- Glutaconyl-1-CoA <=> Crotonoyl-CoA. Glutaconyl-1-CoA <=> Crotonoyl-CoA + CO2 (R03028, EC 1.3.8.6, 7.2.4.5). Catalysed by carboxybiotin decarboxylase: JYE50_05090; glutaconyl-CoA/methylmalonyl-CoA decarboxylase subunit gamma: JYE50_05095.
- Hydrogen sulfide + O-Acetyl-L-serine <=> Acetate + L-Cysteine. O-Acetyl-L-serine + Hydrogen sulfide <=> L-Cysteine + Acetate (R00897, EC 2.5.1.47). Catalysed by cysteine synthase: cysK (JYE50_00585), cysK (JYE50_13770).
- 2-Phospho-D-glycerate <=> 3-Phospho-D-glycerate (R01518, EC 5.4.2.11). Catalysed by 2,3-bisphosphoglycerate-dependent phosphoglycerate mutase: gpmA (JYE50_09275).
- alpha-D-Glucose 6-phosphate <=> beta-D-Fructose 6-phosphate (R02740, EC 5.3.1.9). Catalysed by glucose-6-phosphate isomerase: JYE50_04725.
- 3'-Phosphoadenylyl sulfate <=> Adenylyl sulfate. 3'-Phosphoadenylyl sulfate + H2O <=> Adenylyl sulfate + Orthophosphate (R00508, EC 3.1.3.7). Catalysed by bifunctional oligoribonuclease and PAP phosphatase NrnA: JYE50_03040.
- O-Phospho-L-serine <=> L-Serine. O-Phospho-L-serine + H2O <=> L-Serine + Orthophosphate (R00582, EC 3.1.3.3). Catalysed by phosphoserine / homoserine phosphotransferase: thrH (JYE50_13600).
- Ethanol <=> Acetaldehyde. Ethanol + NAD+ <=> Acetaldehyde + NADH + H+ (R00754, EC 1.1.1.1). Catalysed by acetaldehyde dehydrogenase / alcohol dehydrogenase: adhE.
- D-Fructose 1-phosphate <=> Glycerone phosphate. D-Fructose 1-phosphate <=> Glycerone phosphate + D-Glyceraldehyde (R02568, EC 4.1.2.13). Catalysed by fructose-bisphosphate aldolase, class II: JYE50_00145, fba.
- beta-D-Glucose <=> beta-D-Glucose 6-phosphate. ATP + beta-D-Glucose <=> ADP + beta-D-Glucose 6-phosphate (R01600, EC 2.7.1.2). Catalysed by glucokinase: JYE50_04350, JYE50_11175.
- alpha-D-Glucose <=> alpha-D-Glucose 6-phosphate. ATP + alpha-D-Glucose <=> ADP + alpha-D-Glucose 6-phosphate (R01786, EC 2.7.1.2). Catalysed by glucokinase: JYE50_04350, JYE50_11175.
- D-Glucose 1-phosphate <=> alpha-D-Glucose 6-phosphate (R00959, EC 5.4.2.2). Catalysed by phosphoglucomutase: JYE50_02695, JYE50_04515.
- Butanal <=> Butanoyl-CoA. Butanal + CoA + NAD+ <=> Butanoyl-CoA + NADH + H+ (R01172, EC 1.2.1.10). Catalysed by acetaldehyde dehydrogenase / alcohol dehydrogenase: adhE.
- D-Glucuronate <=> D-Fructuronate (R01482, EC 5.3.1.12). Catalysed by glucuronate isomerase: uxaC.
- L-Homoserine <=> O-Phospho-L-homoserine. ATP + L-Homoserine <=> ADP + O-Phospho-L-homoserine (R01771, EC 2.7.1.39). Catalysed by phosphoserine / homoserine phosphotransferase: thrH.
- L-Homoserine <=> O-Succinyl-L-homoserine. Succinyl-CoA + L-Homoserine <=> CoA + O-Succinyl-L-homoserine (R01777, EC 2.3.1.46). Catalysed by homoserine O-succinyltransferase/O-acetyltransferase: metA (JYE50_05025).
- L-Rhamnose <=> L-Rhamnulose (R02437, EC 5.3.1.14). Catalysed by L-rhamnose isomerase: JYE50_13490.
- L-Rhamnulose <=> L-Rhamnulose 1-phosphate. ATP + L-Rhamnulose <=> ADP + L-Rhamnulose 1-phosphate (R03014, EC 2.7.1.5). Catalysed by rhamnulokinase: JYE50_13495.
- L-Rhamnulose 1-phosphate <=> (S)-Lactaldehyde + Glycerone phosphate. L-Rhamnulose 1-phosphate <=> Glycerone phosphate + (S)-Lactaldehyde (R02263, EC 4.1.2.19). Catalysed by rhamnulose-1-phosphate aldolase: rhaD (JYE50_13485).
- N-Succinyl-LL-2,6-diaminoheptanedioate <=> LL-2,6-Diaminoheptanedioate. N-Succinyl-LL-2,6-diaminoheptanedioate + H2O <=> Succinate + LL-2,6-Diaminoheptanedioate (R02734, EC 3.5.1.18). Catalysed by succinyl-diaminopimelate desuccinylase: pepV (JYE50_08450).
- meso-2,6-Diaminoheptanedioate <=> L-Lysine. meso-2,6-Diaminoheptanedioate <=> L-Lysine + CO2 (R00451, EC 4.1.1.20). Catalysed by diaminopimelate decarboxylase: JYE50_11325.
- D-Allose 6-phosphate <=> D-Allulose 6-phosphate (R09030, EC 5.3.1.6). Catalysed by ribose 5-phosphate isomerase B: rpiB.
- O-Phospho-L-serine <=> 3-Phosphonooxypyruvate. O-Phospho-L-serine + 2-Oxoglutarate <=> 3-Phosphonooxypyruvate + L-Glutamate (R04173, EC 2.6.1.52). Catalysed by phosphoserine aminotransferase: serC (JYE50_05875).
- Chloroacetic acid <=> Glycolate. Chloroacetic acid + H2O <=> Glycolate + Hydrochloric acid (R05287, EC 3.8.1.2). Catalysed by 2-haloacid dehalogenase: JYE50_14865.
- trans-3-Chloro-2-propene-1-ol <=> trans-3-Chloroallyl aldehyde. trans-3-Chloro-2-propene-1-ol + NAD+ <=> trans-3-Chloroallyl aldehyde + NADH + H+ (R05233, EC 1.1.1.1). Catalysed by acetaldehyde dehydrogenase / alcohol dehydrogenase: adhE.
- cis-3-Chloro-2-propene-1-ol <=> cis-3-Chloroallyl aldehyde. cis-3-Chloro-2-propene-1-ol + NAD+ <=> cis-3-Chloroallyl aldehyde + NADH + H+ (R05234, EC 1.1.1.1). Catalysed by acetaldehyde dehydrogenase / alcohol dehydrogenase: adhE.
- D-Mannonate <=> 2-Dehydro-3-deoxy-D-gluconate. D-Mannonate <=> 2-Dehydro-3-deoxy-D-gluconate + H2O (R05606, EC 4.2.1.8). Catalysed by mannonate dehydratase: uxuA (JYE50_14170).
- 1-Hydroxymethylnaphthalene <=> 1-Naphthaldehyde. 1-Hydroxymethylnaphthalene + NAD+ <=> 1-Naphthaldehyde + NADH + H+ (R06917, EC 1.1.1.1). Catalysed by acetaldehyde dehydrogenase / alcohol dehydrogenase: adhE.
- (2-Naphthyl)methanol <=> 2-Naphthaldehyde. (2-Naphthyl)methanol + NAD+ <=> 2-Naphthaldehyde + NADH + H+ (R06927, EC 1.1.1.1). Catalysed by acetaldehyde dehydrogenase / alcohol dehydrogenase: adhE.

Other genes on the map:
- kduI (JYE50_15235): 4-deoxy-L-threo-5-hexosulose-uronate ketol-isomerase [K01815; EC 5.3.1.17]
- JYE50_15260: hypothetical protein [K22969; EC 1.1.1.47]
